Arginine and proline metabolism in Roseiflexus sp. (strain RS-1)
Subsystem of Path2Models BMID000000140693, a genome-scale metabolic model of Roseiflexus sp. (strain RS-1). It holds 50 reactions and 90 genes.
The model assigns no subsystems; reactions are grouped by the KEGG pathway of their KEGG reaction, so a group may be only a fragment of its pathway. Arrows are two-way because the pipeline did not curate directions.

- H(+) + L-glutamine zwitterion + ADP + phosphate <-> NH4(+) + ATP + L-glutamate in the intracellular. L-Glutamate:ammonia ligase (ADP-forming) (EC 6.3.1.2), encoded by RoseRS_1047 or RoseRS_2715 or RoseRS_2983 or MetaCyc_GH5Z_1060_MONOMER or MetaCyc_GH5Z_2751_MONOMER or MetaCyc_GH5Z_3018_MONOMER. KEGG R00253.
- H2O + NAD(+) + L-glutamate <-> H(+) + NADH(2-) + NH4(+) + 2-oxoglutarate in the intracellular. L-glutamate:NAD+ oxidoreductase (deaminating) (EC 1.4.1.2, 1.4.1.3, 1.4.1.4), encoded by RoseRS_1722 or RoseRS_4385. KEGG R00243.
- H2O + NADP(+) + L-glutamate <-> H(+) + NH4(+) + 2-oxoglutarate + NADPH in the intracellular. L-Glutamate:NADP+ oxidoreductase (deaminating) (EC 1.4.1.13, 1.4.1.2, 1.4.1.3, 1.4.1.4), encoded by RoseRS_1722 or RoseRS_4385. KEGG R00248.
- 2-oxoglutarate + N(2)-acetyl-L-ornithine zwitterion <-> 2-acetamido-5-oxopentanoate + L-glutamate in the intracellular. N2-Acetyl-L-ornithine:2-oxoglutarate aminotransferase (EC 2.6.1.11), encoded by RoseRS_0842 or RoseRS_2722 or MetaCyc_GH5Z_853_MONOMER or MetaCyc_GH5Z_2758_MONOMER. KEGG R02283.
- H(+) + N-acetyl-L-gamma-glutamyl phosphate(3-) + NADPH <-> 2-acetamido-5-oxopentanoate + NADP(+) + phosphate in the intracellular. N-acetyl-L-glutamate-5-semialdehyde:NADP+ 5-oxidoreductase (phosphrylating) (EC 1.2.1.38), encoded by RoseRS_1060 or RoseRS_4052 or MetaCyc_GH5Z_1073_MONOMER or MetaCyc_GH5Z_4102_MONOMER. KEGG R03443.
- 2 H2O + (S)-1-pyrroline-5-carboxylate + NADP(+) <-> H(+) + NADPH + L-glutamate in the intracellular. (S)-1-pyrroline-5-carboxylate:NADP+ oxidoreductase (EC 1.5.1.12), encoded by RoseRS_1548 or MetaCyc_GH5Z_1570_MONOMER. KEGG R00708.
- 2 H2O + (S)-1-pyrroline-5-carboxylate + NAD(+) <-> H(+) + NADH(2-) + L-glutamate in the intracellular. (S)-1-pyrroline-5-carboxylate:NAD+ oxidoreductase (EC 1.5.1.-, 1.5.1.12), encoded by RoseRS_1548. KEGG R00707.
- H(+) + CoA + N-acetyl-L-glutamate(2-) <-> acetyl-CoA(4-) + L-glutamate in the intracellular. acetyl-CoA:L-glutamate N-acetyltransferase (EC 2.1.4.1, 2.3.1.1), encoded by RoseRS_0886 or RoseRS_4054 or RoseRS_4059 or MetaCyc_GH5Z_4109_MONOMER. KEGG R00259.
- L-ornithinium(1+) + N-acetyl-L-glutamate(2-) <-> N(2)-acetyl-L-ornithine zwitterion + L-glutamate in the intracellular. N2-Acetyl-L-ornithine:L-glutamate N-acetyltransferase (EC 2.3.1.35), encoded by RoseRS_0886 or RoseRS_4059 or RoseRS_4522 or MetaCyc_GH5Z_899_MONOMER. KEGG R02282.
- H2O + N(2)-acetyl-L-ornithine zwitterion <-> L-ornithinium(1+) + acetate in the intracellular. N2-Acetyl-L-ornithine amidohydrolase (EC 3.5.1.14, 3.5.1.16), encoded by RoseRS_4522 or RoseRS_0886 or RoseRS_4059 or MetaCyc_GH5Z_4575_MONOMER. KEGG R00669.
- H(+) + L-citrulline zwitterion + phosphate <-> L-ornithinium(1+) + carbamoyl phosphate(2-) in the intracellular. Carbamoyl-phosphate:L-ornithine carbamoyltransferase (EC 2.1.3.3), encoded by RoseRS_2405 or MetaCyc_GH5Z_2441_MONOMER or MetaCyc_GH5Z_1666_MONOMER. KEGG R01398.
- H2O + L-argininium(1+) <-> L-ornithinium(1+) + urea in the intracellular. L-Arginine amidinohydrolase (EC 3.5.3.1), encoded by RoseRS_4137 or MetaCyc_GH5Z_1454_MONOMER or MetaCyc_GH5Z_4189_MONOMER. KEGG R00551.
- L-ornithinium(1+) <-> L-proline + NH4(+) in the intracellular. L-ornithine ammonia-lyase (cyclizing; L-proline-forming) (EC 4.3.1.12), encoded by RoseRS_1351 or MetaCyc_GH5Z_1370_MONOMER. KEGG R00671.
- H2O + 4-guanidiniumylbutanamide(1+) <-> 4-guanidinobutanoic acid zwitterion + NH4(+) in the intracellular. 4-Guanidinobutanamide amidohydrolase (EC 3.5.1.4), encoded by RoseRS_1254 or MetaCyc_GH5Z_1273_MONOMER or MetaCyc_GH5Z_2982_MONOMER or MetaCyc_GH5Z_3118_MONOMER. KEGG R03180.
- H2O + agmatinium(2+) <-> N-carbamoylputrescinium(1+) + NH4(+) in the intracellular. Agmatine iminohydrolase (EC 3.5.3.12), encoded by RoseRS_2742 or MetaCyc_GH5Z_2778_MONOMER. KEGG R01416.
- 2 H(+) + N-carbamoylputrescinium(1+) + H2O <-> putrescine + CO(2) + NH4(+) in the intracellular. N-Carbamoylputrescine amidohydrolase (EC 3.5.1.53), encoded by RoseRS_2741. KEGG R01152.
- H(+) + L-argininium(1+) <-> CO(2) + agmatinium(2+) in the intracellular. L-arginine carboxy-lyase (agmatine-forming) (EC 4.1.1.19), encoded by RoseRS_2839. KEGG R00566.
- H2O + agmatinium(2+) <-> urea + putrescine in the intracellular. Agmatine amidinohydrolase (EC 3.5.3.11), encoded by RoseRS_3007 or MetaCyc_GH5Z_1454_MONOMER or MetaCyc_GH5Z_3042_MONOMER. KEGG R01157.
- H(+) + spermidine(3+) + 5'-S-methyl-5'-thioadenosine <-> putrescine + S-adenosylmethioninaminium in the intracellular. S-adenosylmethioninamine:putrescine 3-aminopropyltransferase (EC 2.5.1.16), encoded by RoseRS_3618 or RoseRS_4588. KEGG R01920.
- H(+) + 5'-S-methyl-5'-thioadenosine + spermine(4+) <-> spermidine(3+) + S-adenosylmethioninaminium in the intracellular. S-adenosylmethioninamine:spermidine 3-aminopropyltransferase (EC 2.5.1.16, 2.5.1.22), encoded by RoseRS_3618 or RoseRS_4588 or MetaCyc_GH5Z_1382_MONOMER or MetaCyc_GH5Z_3663_MONOMER. KEGG R02869.
- H(+) + S-adenosyl-L-methionine <-> CO(2) + S-adenosylmethioninaminium in the intracellular. S-adenosyl-L-methionine carboxy-lyase [(5-deoxy-5-adenosyl)(3-aminopropyl)methylsulfonium-forming] (EC 4.1.1.50), no gene assigned. KEGG R00178.
- 3 H(+) + carbamoyl phosphate(2-) + 2 ADP + phosphate <-> CO(2) + NH4(+) + H2O + 2 ATP in the intracellular. Carbon-dioxide:ammonia ligase (ADP-forming,carbamate-phosphorylating) (EC 6.3.4.16), encoded by MetaCyc_GH5Z_437_MONOMER or MetaCyc_GH5Z_4105_MONOMER or MetaCyc_GH5Z_4107_MONOMER. KEGG R00149.
- 2 H(+) + carbamoyl phosphate(2-) + ADP <-> CO(2) + NH4(+) + ATP in the intracellular. ATP:carbamate phosphotransferase (EC 2.7.2.2), no gene assigned. KEGG R00150.
- H(+) + NH4(+) + 4-acetamidobutanal + hydrogen peroxide <-> H(+) + N-acetylputrescinium + H2O + dioxygen in the intracellular. N-Acetylputrescine:oxygen oxidoreductase(deaminating)(flavin-containing) (EC 1.4.3.4), encoded by RoseRS_2594 or RoseRS_2925. KEGG R04025.
- H2O + L-glutamine zwitterion <-> NH4(+) + L-glutamate in the intracellular. L-Glutamine amidohydrolase (EC 1.4.1.13, 1.4.7.1, 3.5.1.2, 3.5.1.38, 4.3.3.6, 6.3.5.4, 6.3.5.5), encoded by RoseRS_1047 or RoseRS_2715 or RoseRS_2983 or MetaCyc_GH5Z_437_MONOMER or MetaCyc_GH5Z_2073_MONOMER or MetaCyc_GH5Z_2497_MONOMER or MetaCyc_GH5Z_3278_MONOMER or MetaCyc_GH5Z_3694_MONOMER or MetaCyc_GH5Z_4105_MONOMER or MetaCyc_GH5Z_4107_MONOMER or MetaCyc_GH5Z_3020_MONOMER or MetaCyc_GH5Z_4472_MONOMER or MetaCyc_GH5Z_4492_MONOMER. KEGG R00256.
- H2O + L-glutamic 5-semialdehyde zwitterion + NAD(+) <-> 2 H(+) + NADH(2-) + L-glutamate in the intracellular. L-Glutamate 5-semialdehyde:NAD+ oxidoreductase (EC 1.5.1.12), encoded by RoseRS_1548. KEGG R00245.
- ATP + L-glutamate <-> L-gamma-glutamyl phosphate(2-) + ADP in the intracellular. ATP:L-glutamate 5-phosphotransferase (EC 2.7.2.11), encoded by RoseRS_0762 or MetaCyc_GH5Z_2277_MONOMER or MetaCyc_GH5Z_768_MONOMER. KEGG R00239.
- H(+) + L-gamma-glutamyl phosphate(2-) + NADPH <-> L-glutamic 5-semialdehyde zwitterion + NADP(+) + phosphate in the intracellular. L-glutamate-5-semialdehyde:NADP+ 5-oxidoreductase (phosphorylating) (EC 1.2.1.41), encoded by RoseRS_0763 or MetaCyc_GH5Z_769_MONOMER. KEGG R03313.
- H(+) + H2O + (S)-1-pyrroline-5-carboxylate <-> L-glutamic 5-semialdehyde zwitterion in the intracellular. R03314, no gene assigned. KEGG R03314.
- 2 H(+) + (S)-1-pyrroline-5-carboxylate + NADPH <-> L-proline + NADP(+) in the intracellular. L-Proline:NADP+ 5-oxidoreductase (EC 1.5.1.2), encoded by RoseRS_0390 or MetaCyc_GH5Z_392_MONOMER. KEGG R01251.
- H(+) + H(+) + NADPH + 1-pyrroline-3-hydroxy-5-carboxylate <-> NADP(+) + trans-4-hydroxy-L-proline zwitterion in the intracellular. trans-4-Hydroxy-L-proline:NADP+ 5-oxidoreductase (EC 1.5.1.12, 1.5.1.2), encoded by RoseRS_0390. KEGG R03293.
- H(+) + H(+) + NADH(2-) + 1-pyrroline-3-hydroxy-5-carboxylate <-> NAD(+) + trans-4-hydroxy-L-proline zwitterion in the intracellular. trans-4-Hydroxy-L-proline:NAD+ 5-oxidoreductase (EC 1.5.1.12, 1.5.1.2), encoded by RoseRS_0390. KEGG R03291.
- H(+) + FADH2 + 1-pyrroline-3-hydroxy-5-carboxylate <-> trans-4-hydroxy-L-proline zwitterion + FAD in the intracellular. trans-4-Hydroxy-L-proline:(acceptor) oxidoreductase (EC 1.5.-.-, 1.5.1.12, 1.5.99.8), encoded by RoseRS_0390. KEGG R03295.
- H(+) + H(+) + NADH(2-) + (S)-1-pyrroline-5-carboxylate <-> L-proline + NAD(+) in the intracellular. L-Proline:NAD+ 5-oxidoreductase (EC 1.5.1.2, 1.5.99.8), encoded by RoseRS_0390. KEGG R01248.
- 2 H2O + NAD(+) + 1-pyrroline-3-hydroxy-5-carboxylate <-> H(+) + NADH(2-) + 4-hydroxy-L-glutamate(1-) in the intracellular. L-1-Pyrroline-3-hydroxy-5-carboxylate:NAD+ oxidoreductase (EC 1.5.1.-, 1.5.1.12), encoded by RoseRS_1548 or MetaCyc_GH5Z_1570_MONOMER. KEGG R04444.
- 2 H2O + NADP(+) + 1-pyrroline-3-hydroxy-5-carboxylate <-> H(+) + 4-hydroxy-L-glutamate(1-) + NADPH in the intracellular. L-1-Pyrroline-3-hydroxy-5-carboxylate:NADP+ oxidoreductase (EC 1.5.1.12), encoded by RoseRS_1548. KEGG R04445.
- H2O + L-4-hydroxyglutamate semialdehyde + NAD(+) <-> 2 H(+) + NADH(2-) + 4-hydroxy-L-glutamate(1-) in the intracellular. L-erythro-4-Hydroxyglutamate:NAD+ oxidoreductase (EC 1.5.1.12, 1.5.99.8), encoded by RoseRS_1548. KEGG R05051.
- H2O + 4-ammoniobutanal + NAD(+) <-> 2 H(+) + NADH(2-) + 4-aminobutanoate in the intracellular. 4-aminobutanal:NAD+ 1-oxidoreductase (EC 1.2.1.-, 1.2.1.19, 1.2.1.3), encoded by RoseRS_0265 or RoseRS_0829. KEGG R02549.
- H2O + 4-ammoniobutanal + NADP(+) <-> 2 H(+) + 4-aminobutanoate + NADPH in the intracellular. 4-Aminobutyraldehyde:NAD+ oxidoreductase (EC 1.2.1.3), encoded by RoseRS_0265 or RoseRS_0829. KEGG R01986.
- 2 H(+) + NADH(2-) + 4-acetamidobutanoate <-> 4-acetamidobutanal + H2O + NAD(+) in the intracellular. N4-Acetylaminobutanal:NAD+ oxidoreductase (EC 1.2.1.3), encoded by RoseRS_0265 or RoseRS_0829 or MetaCyc_GH5Z_840_MONOMER or MetaCyc_GH5Z_2613_MONOMER or MetaCyc_GH5Z_3242_MONOMER or MetaCyc_GH5Z_3534_MONOMER or MetaCyc_GH5Z_4245_MONOMER or MetaCyc_GH5Z_267_MONOMER. KEGG R05050.
- 2 H(+) + NADH(2-) + N-(3-carboxylatopropanoyl)-L-glutamate(3-) <-> N-succinyl-L-glutamic 5-semialdehyde(2-) + H2O + NAD(+) in the intracellular. N-succinyl-L-glutamate 5-semialdehyde:NAD+ oxidoreductase (EC 1.2.1.71), encoded by MetaCyc_GH5Z_840_MONOMER or MetaCyc_GH5Z_2613_MONOMER or MetaCyc_GH5Z_3242_MONOMER or MetaCyc_GH5Z_3534_MONOMER or MetaCyc_GH5Z_4245_MONOMER. KEGG R05049.
- D-proline zwitterion <-> L-proline in the intracellular. proline racemase (EC 5.1.1.4), encoded by RoseRS_0642 or MetaCyc_GH5Z_647_MONOMER. KEGG R01255.
- H(+) + AH2 + (S)-1-pyrroline-5-carboxylate <-> L-proline + an oxidized electron acceptor in the intracellular. L-proline:(acceptor) oxidoreductase (EC 1.5.99.8), encoded by RoseRS_0390. KEGG R01253.
- H2O + D-nopalinate(1-) + NADP(+) <-> H(+) + 2-oxoglutarate + NADPH + L-argininium(1+) in the intracellular. N2-(D-1,3-dicarboxypropyl)-L-arginine:NADP+ oxidoreductase (L-arginine-forming) (EC 1.5.1.19), encoded by MetaCyc_GH5Z_2496_MONOMER. KEGG R00563.
- L-argininium(1+) + fumarate(2-) <-> (N(omega)-L-arginino)succinate(1-) in the intracellular. 2-(Nomega-L-arginino)succinate arginine-lyase (fumarate-forming) (EC 4.3.2.1), encoded by RoseRS_2403 or MetaCyc_GH5Z_2439_MONOMER. KEGG R01086.
- H(+) + diphosphate(3-) + AMP + (N(omega)-L-arginino)succinate(1-) <-> L-citrulline zwitterion + ATP + L-aspartate(1-) in the intracellular. L-Citrulline:L-aspartate ligase (AMP-forming) (EC 6.3.4.5), encoded by RoseRS_4058 or MetaCyc_GH5Z_4108_MONOMER. KEGG R01954.
- H2O + N-acetyl-L-citrullinate <-> L-citrulline zwitterion + acetate in the intracellular. N-acetyl-L-citrulline amidohydrolase (EC 3.5.1.16, 3.5.1.-), encoded by RoseRS_4522 or MetaCyc_GH5Z_4575_MONOMER. KEGG R09107.
- ATP + N-acetyl-L-glutamate(2-) <-> N-acetyl-L-gamma-glutamyl phosphate(3-) + ADP in the intracellular. ATP:N-acetyl-L-glutamate 5-phosphotransferase (EC 2.7.2.8), encoded by RoseRS_1062 or RoseRS_4053 or MetaCyc_GH5Z_4103_MONOMER or MetaCyc_GH5Z_1075_MONOMER. KEGG R02649.
- pyruvate + glyoxylate <-> D-4-hydroxy-2-oxoglutarate in the intracellular. D-4-Hydroxy-2-oxoglutarate glyoxylate-lyase (EC 4.1.1.3, 4.1.2.14, 4.1.3.16), encoded by RoseRS_3692. KEGG R00471.
- 2 H(+) + N-carbamoylsarcosinate + ADP + phosphate <-> N-methylhydantoin + 2 H2O + ATP in the intracellular. N-Methylimidazolidine-2,4-dione amidohydrolase (ATP-hydrolysing) (EC 3.5.2.14), encoded by RoseRS_2091 or RoseRS_2092 or RoseRS_2708 or RoseRS_4325. KEGG R03187.

Genes: RoseRS_4058, MetaCyc_GH5Z_4108_MONOMER, RoseRS_2403, MetaCyc_GH5Z_2439_MONOMER, RoseRS_1722, RoseRS_4385, RoseRS_1047, RoseRS_2715, RoseRS_2983, MetaCyc_GH5Z_1060_MONOMER, MetaCyc_GH5Z_2751_MONOMER, MetaCyc_GH5Z_3018_MONOMER, RoseRS_1548, MetaCyc_GH5Z_1570_MONOMER, RoseRS_3618, RoseRS_4588, RoseRS_2405, MetaCyc_GH5Z_2441_MONOMER, MetaCyc_GH5Z_1666_MONOMER, RoseRS_4137, MetaCyc_GH5Z_1454_MONOMER, MetaCyc_GH5Z_4189_MONOMER, RoseRS_0886, RoseRS_4054, RoseRS_4059, MetaCyc_GH5Z_4109_MONOMER, RoseRS_1062, RoseRS_4053, MetaCyc_GH5Z_4103_MONOMER, MetaCyc_GH5Z_1075_MONOMER, RoseRS_1060, RoseRS_4052, MetaCyc_GH5Z_1073_MONOMER, MetaCyc_GH5Z_4102_MONOMER, RoseRS_0842, RoseRS_2722, MetaCyc_GH5Z_853_MONOMER, MetaCyc_GH5Z_2758_MONOMER, RoseRS_4522, MetaCyc_GH5Z_4575_MONOMER, MetaCyc_GH5Z_899_MONOMER, RoseRS_0390, MetaCyc_GH5Z_392_MONOMER, RoseRS_0642, MetaCyc_GH5Z_647_MONOMER, RoseRS_3692, RoseRS_2091, RoseRS_2092, RoseRS_2708, RoseRS_4325, RoseRS_1254, MetaCyc_GH5Z_1273_MONOMER, MetaCyc_GH5Z_2982_MONOMER, MetaCyc_GH5Z_3118_MONOMER, RoseRS_2839, RoseRS_3007, MetaCyc_GH5Z_3042_MONOMER, RoseRS_2742, MetaCyc_GH5Z_2778_MONOMER, RoseRS_2741, RoseRS_0762, MetaCyc_GH5Z_2277_MONOMER, MetaCyc_GH5Z_768_MONOMER, RoseRS_0763, MetaCyc_GH5Z_769_MONOMER, RoseRS_0265, RoseRS_0829, RoseRS_2594, RoseRS_2925, MetaCyc_GH5Z_840_MONOMER, MetaCyc_GH5Z_2613_MONOMER, MetaCyc_GH5Z_3242_MONOMER, MetaCyc_GH5Z_3534_MONOMER, MetaCyc_GH5Z_4245_MONOMER, MetaCyc_GH5Z_267_MONOMER, RoseRS_1351, MetaCyc_GH5Z_1370_MONOMER, MetaCyc_GH5Z_1382_MONOMER, MetaCyc_GH5Z_3663_MONOMER, MetaCyc_GH5Z_437_MONOMER, MetaCyc_GH5Z_2073_MONOMER, MetaCyc_GH5Z_2497_MONOMER, MetaCyc_GH5Z_3278_MONOMER, MetaCyc_GH5Z_3694_MONOMER, MetaCyc_GH5Z_4105_MONOMER, MetaCyc_GH5Z_4107_MONOMER, MetaCyc_GH5Z_3020_MONOMER, MetaCyc_GH5Z_4472_MONOMER, MetaCyc_GH5Z_4492_MONOMER, MetaCyc_GH5Z_2496_MONOMER